Glycerophospholipid metabolism in Streptococcus salivarius (strain CCHSS3)
Subsystem of Path2Models BMID000000141087, a genome-scale metabolic model of Streptococcus salivarius (strain CCHSS3). It holds 16 reactions and 19 genes.
The model assigns no subsystems; reactions are grouped by the KEGG pathway of their KEGG reaction, so a group may be only a fragment of its pathway. Arrows are two-way because the pipeline did not curate directions.

- H(+) + NADH(2-) + glycerone phosphate <-> sn-glycerol 3-phosphate(2-) + NAD(+) in the intracellular. sn-Glycerol-3-phosphate:NAD+ 2-oxidoreductase (EC 1.1.1.261, 1.1.1.8, 1.1.1.94), encoded by SALIVB_1969. KEGG R00842.
- CoA + 1-acyl-sn-glycerol 3-phosphate <-> acyl-CoA + sn-glycerol 3-phosphate(2-) in the intracellular. acyl-CoA:sn-glycerol-3-phosphate 1-O-acyltransferase (EC 2.3.1.15), encoded by SALIVB_0040 or SALIVB_1500 or MetaCyc_GI6B_1478_MONOMER. KEGG R00851.
- a 1,2-diacylglycerol-3-phosphate + CoA <-> 1-acyl-sn-glycerol 3-phosphate + acyl-CoA in the intracellular. acyl-CoA:1-acyl-sn-glycerol-3-phosphate 2-O-acyltransferase (EC 2.3.1.51), encoded by SALIVB_1662 or MetaCyc_GI6B_1632_MONOMER. KEGG R02241.
- H(+) + NADPH + glycerone phosphate <-> NADP(+) + sn-glycerol 3-phosphate(2-) in the intracellular. sn-Glycerol-3-phosphate:NADP+ 2-oxidoreductase (EC 1.1.1.261, 1.1.1.94), encoded by SALIVB_1969 or MetaCyc_GI6B_145_MONOMER or MetaCyc_GI6B_1934_MONOMER. KEGG R00844.
- H(+) + CMP + 3-(3-sn-phosphatidyl)-sn-glycerol 1-phosphate <-> a CDP-diacylglycerol + sn-glycerol 3-phosphate(2-) in the intracellular. CDP-diacylglycerol:sn-glycerol-3-phosphate 3-phosphatidyltransferase (EC 2.7.8.5), encoded by SALIVB_2138 or MetaCyc_GI6B_2100_MONOMER. KEGG R01801.
- H(+) + diphosphate(3-) + a CDP-diacylglycerol <-> H(+) + a 1,2-diacylglycerol-3-phosphate + CTP(3-) in the intracellular. CTP:phosphatidate cytidyltransferase (EC 2.7.7.41), encoded by SALIVB_0216 or MetaCyc_GI6B_224_MONOMER. KEGG R01799.
- H(+) + a 1,2-diacylglycerol-3-phosphate + ADP <-> ATP + 1,2-diacyl-sn-glycerol in the intracellular. ATP:1,2-diacylglycerol 3-phosphotransferase (EC 2.7.1.107), encoded by SALIVB_1454 or MetaCyc_GI6B_1622_MONOMER. KEGG R02240.
- 1,2-diacyl-sn-glycerol + phosphate <-> a 1,2-diacylglycerol-3-phosphate + H2O in the intracellular. 1,2-diacyl-sn-glycerol 3-phosphate phosphohydrolase (EC 3.1.3.4, 3.1.3.81), encoded by SALIVB_1454. KEGG R02239.
- H(+) + a 1,2-diacylglycerol-3-phosphate + CDP <-> 1,2-diacyl-sn-glycerol + CTP(3-) in the intracellular. CTP:1,2-diacyl-sn-glycerol 3-phosphotransferase (EC 2.7.1.174), encoded by SALIVB_1454. KEGG R09944.
- H(+) + a 1,2-diacyl-sn-glycero-3-phosphocholine + CMP <-> CDP-choline(1-) + 1,2-diacyl-sn-glycerol in the intracellular. CDP-choline:1,2-diacyl-sn-glycerol cholinephosphotransferase (EC 2.7.8.2), no gene assigned. KEGG R01321.
- H(+) + choline phosphate + CTP(3-) <-> H(+) + diphosphate(3-) + CDP-choline(1-) in the intracellular. CTP:choline-phosphate cytidylyltransferase (EC 2.7.7.15), no gene assigned. KEGG R01890.
- H(+) + diphosphate(3-) + CDP-glycerol(2-) <-> H(+) + CTP(3-) + sn-glycerol 3-phosphate(2-) in the intracellular. CTP:sn-glycerol-3-phosphate cytidylyltransferase (EC 2.7.7.39), no gene assigned. KEGG R00856.
- H(+) + CMP + a cardiolipin <-> a CDP-diacylglycerol + sn-glycerol 3-phosphate(2-) in the intracellular. CDP-diacylglycerol:phosphatidylglycerol 3-phosphatidyltransferase (EC 2.7.8.-, 2.7.8.5), encoded by SALIVB_0802 or MetaCyc_GI6B_799_MONOMER. KEGG R02030.
- alditol + a cardiolipin <-> 2 sn-glycerol 3-phosphate(2-) in the intracellular. R07390 (EC 2.7.8.-), encoded by SALIVB_0802 or MetaCyc_GI6B_799_MONOMER or MetaCyc_GI6B_801_MONOMER. KEGG R07390.
- H2O + 3-(3-sn-phosphatidyl)-sn-glycerol 1-phosphate <-> sn-glycerol 3-phosphate(2-) + phosphate in the intracellular. Phosphatidylglycerophosphate phosphohydrolase (EC 3.1.3.27), encoded by MetaCyc_GI6B_239_MONOMER. KEGG R02029.
- H(+) + choline phosphate + ADP <-> ATP + choline in the intracellular. ATP:choline phosphotransferase (EC 2.7.1.32), encoded by MetaCyc_GI6B_1684_MONOMER. KEGG R01021.

Genes: SALIVB_1662, MetaCyc_GI6B_1632_MONOMER, SALIVB_0040, SALIVB_1500, MetaCyc_GI6B_1478_MONOMER, SALIVB_1454, MetaCyc_GI6B_1622_MONOMER, SALIVB_1969, MetaCyc_GI6B_145_MONOMER, MetaCyc_GI6B_1934_MONOMER, SALIVB_0216, MetaCyc_GI6B_224_MONOMER, SALIVB_2138, MetaCyc_GI6B_2100_MONOMER, SALIVB_0802, MetaCyc_GI6B_799_MONOMER, MetaCyc_GI6B_801_MONOMER, MetaCyc_GI6B_239_MONOMER, MetaCyc_GI6B_1684_MONOMER